Path2Models BMID000000140577: Taurine and hypotaurine metabolism
Organism: Muricauda ruestringensis (strain DSM 13258 / LMG 19739 / B1)
6 reactions and 13 genes.
The model assigns no subsystems; reactions are grouped by the KEGG pathway of their KEGG reaction, so a group may be only a fragment of its pathway. Arrows are two-way because the pipeline did not curate directions.

1. L-Alanine:NAD+ oxidoreductase (deaminating), EC 1.4.1.1
   H2O + L-alanine zwitterion + NAD(+) <-> H(+) + NADH(2-) + NH4(+) + pyruvate  (intracellular)
   Genes: Murru_1007 or Murru_3097 or MetaCyc_GI6V_1021_MONOMER or MetaCyc_GI6V_3143_MONOMER

2. L-glutamate:NAD+ oxidoreductase (deaminating), EC 1.4.1.2, 1.4.1.3, 1.4.1.4
   H2O + NAD(+) + L-glutamate <-> H(+) + NADH(2-) + NH4(+) + 2-oxoglutarate  (intracellular)
   Genes: Murru_0215 or Murru_1127 or Murru_0761 or Murru_2047 or Murru_2102

3. (5-L-glutamyl)-peptide:taurine 5-glutamyltransferase, EC 2.3.2.2
   taurine + (5-L-Glutamyl)-peptide <-> a peptide + 5-Glutamyl-taurine  (intracellular)
   Genes: Murru_3163

4. 3-Sulfino-L-alanine carboxy-lyase, EC 4.1.1.15, 4.1.1.29
   H(+) + 3-sulfino-L-alanine <-> CO(2) + hypotaurine zwitterion  (intracellular)
   Genes: MetaCyc_GI6V_2708_MONOMER

5. ATP:acetate phosphotransferase, EC 2.7.2.1, 2.7.2.15
   acetyl phosphate(2-) + ADP <-> acetate + ATP  (intracellular)
   Genes: MetaCyc_GI6V_714_MONOMER

6. acetyl-CoA:phosphate acetyltransferase, EC 2.3.1.8
   CoA + acetyl phosphate(2-) <-> acetyl-CoA(4-) + phosphate  (intracellular)
   Genes: MetaCyc_GI6V_1890_MONOMER

Genes: Murru_1007, Murru_3097, MetaCyc_GI6V_1021_MONOMER, MetaCyc_GI6V_3143_MONOMER, Murru_0215, Murru_1127, Murru_0761, Murru_2047, Murru_2102, Murru_3163, MetaCyc_GI6V_2708_MONOMER, MetaCyc_GI6V_714_MONOMER, MetaCyc_GI6V_1890_MONOMER